Organism: Mus musculus
Category: Metabolite Pathway / Metabolic

Summary
A triglyceride (TG, triacylglycerol, TAG, or triacylglyceride) is an ester derived from glycerol and three fatty acids. Triglycerides are the main constituents of body fat in humans and other animals, as well as vegetable fat. They are also present in the blood to enable the bidirectional transference of adipose fat and blood glucose from the liver, and are a major component of human skin oils. (Wikipedia) De novo biosynthesis of triglycerides is also known as the phosphatidic acid pathway, and it is mainly associated with the liver and adipose tissue. All membrane-localized enzymes are coloured dark green in the image. First, dihydroxyacetone phosphate (or glycerone phosphate) from glycolysis is used by the cytosolic enzyme glycerol-3-phosphate dehydrogenase [NAD(+)] to synthesize sn-glycerol 3-phosphate. Second, the mitochondrial outer membrane enzyme glycerol-3-phosphate acyltransferase esterifies an acyl-group to the sn-1 position of sn-glycerol 3-phosphate to form 1-acyl-sn-glycerol 3-phosphate (lysophosphatidic acid or LPA). The next three steps are localized to the endoplasmic reticulum membrane. The enzyme 1-acyl-sn-glycerol-3-phosphate acyltransferase converts LPA into phosphatidic acid (1,2-diacyl-sn-glycerol 3-phosphate) by esterifying an acyl-group to the sn-2 position of the glycerol backbone. Next, magnesium-dependent phosphatidate phosphatase catalyzes the conversion of phosphatidic acid into diacylglycerol. Last, the enzyme diacylglycerol O-acyltransferase synthesizes triacylglycerol from diacylglycerol and a fatty acyl-CoA.

Reactions among these elements
1. Dihydroxyacetone phosphate + NADH => Glycerol 3-phosphate + NAD; catalysed by Glycerol-3-phosphate dehydrogenase [NAD(+)], cytoplasmic (Gpd1)
2. Octanoyl-CoA + Glycerol 3-phosphate => Coenzyme A + LysoPA(8:0/0:0); catalysed by Glycerol-3-phosphate acyltransferase (Gpam)
3. LysoPA(8:0/0:0) + Isotridecanoyl-CoA => Coenzyme A + PA(8:0/i-13:0); catalysed by 1-Acyl-sn-glycerol-3-phosphate acyltransferase (Agpat2)
4. PA(8:0/i-13:0) + Water => DG(8:0/i-13:0/0:0) + Phosphate; catalysed by Phosphatidate phosphatase (Lpin1)
5. DG(8:0/i-13:0/0:0) + Lauroyl-CoA => TG(8:0/i-13:0/12:0) + Coenzyme A; catalysed by Diacylglycerol O-acyltransferase

Proteins
Glycerol-3-phosphate dehydrogenase [NAD(+)], cytoplasmic (Gpd1, P13707)

Metabolites
Coenzyme A; DG(8:0/i-13:0/0:0); Dihydroxyacetone phosphate; Glycerol 3-phosphate; Hydrogen Ion; Isotridecanoyl-CoA; Lauroyl-CoA; LysoPA(8:0/0:0); NAD; NADH; Octanoyl-CoA; PA(8:0/i-13:0); Phosphate; TG(8:0/i-13:0/12:0); Water

References
PMID 3027100, PMID 3755721, PMID 3015943, PMID 1721057, PMID 16682971, PMID 16141072, PMID 9299423, PMID 14656967, PMID 15367102, PMID 11792863, PMID 11138012, PMID 9789033

Pathway: De Novo Triacylglycerol Biosynthesis TG(8:0/i-13:0/12:0) (SMP0145902)